One subsystem of Roseibacterium-elongatum (paromita98/RECONSTRUCTION-OF-GENOME-SCALE-METABOLIC-MODEL), a genome-scale metabolic model of Roseicyclus elongatus: 3 reactions and 4 genes.

1. Acetate:CoA ligase (AMP-forming), EC 6.2.1.1
   ATP + CoA + Acetate → PPi + H+ + AMP + Acetyl-CoA  (cytosol)
   Genes: NZ_CP004372_1_2118668_2117061 or NZ_CP004372_1_3227041_3228984 or NZ_CP004372_1_3516932_3515064 or NZ_CP004372_1_549935_551833

2. ATP:acetate adenylyltransferase, EC 6.2.1.1
   ATP + Acetate → PPi + Acetyl adenylate  (cytosol)
   Genes: NZ_CP004372_1_2118668_2117061 or NZ_CP004372_1_3227041_3228984 or NZ_CP004372_1_3516932_3515064 or NZ_CP004372_1_549935_551833

3. acetyl adenylate:CoA acetyltransferase, EC 6.2.1.1
   CoA + Acetyl adenylate → H+ + AMP + Acetyl-CoA  (cytosol)
   Genes: NZ_CP004372_1_2118668_2117061 or NZ_CP004372_1_3227041_3228984 or NZ_CP004372_1_3516932_3515064 or NZ_CP004372_1_549935_551833

Subsystem: colupulone and cohumulone biosynthesis